One subsystem of AGORA2 Escherichia coli DEC1E, a genome-scale metabolic model of Escherichia coli DEC1E, version 2.01: 13 reactions and 15 genes.

1. adenylsuccinate lyase, EC 4.3.2.2
   N6-(1,2-Dicarboxyethyl)-AMP <-> AMP + Fumarate  (cytosol)
   Genes: (BF02_RS17120 or WP_000423742.1) or (WP_000423742.1 or BF02_RS17120)
   Rhea 16856; KEGG R01083; MetaNetX MNXR95493

2. adenylosuccinate lyase, EC 4.3.2.2
   (S)-2-[5-Amino-1-(5-phospho-D-ribosyl)imidazole-4-carboxamido]succinate <-> 5-Amino-1-(5-Phospho-D-ribosyl)imidazole-4-carboxamide + Fumarate  (cytosol)
   Genes: (BF02_RS17120 or WP_000423742.1) or (BF02_RS17120 or WP_000423742.1)
   MetaNetX MNXR95494

3. Phosphoribosylaminoimidazolecarboxamide Formyltransferase, EC 2.1.2.3
   10-Formyltetrahydrofolate + 5-Amino-1-(5-Phospho-D-ribosyl)imidazole-4-carboxamide <-> 5-Formamido-1-(5-phospho-D-ribosyl)imidazole-4-carboxamide + 5,6,7,8-Tetrahydrofolate  (cytosol)
   Genes: 868137.3.4740_12.peg
   Rhea 22195; KEGG R04560; MetaNetX MNXR95639

4. IMP Cyclohydrolase, EC 2.1.2.3, 3.5.4.10
   Water + IMP <-> 5-Formamido-1-(5-phospho-D-ribosyl)imidazole-4-carboxamide  (cytosol)
   Genes: 868137.3.4740_12.peg
   Rhea 18448; KEGG R01127; MetaNetX MNXR100783

5. Glutamine Phosphoribosyldiphosphate Amidotransferase, EC 2.4.2.14
   L-glutamine + Water + 5-Phospho-alpha-D-ribose 1-diphosphate -> L-glutamate + Diphosphate + 5-Phospho-beta-D-ribosylamine  (cytosol)
   Genes: 868137.3.2868.peg
   Rhea 14908; KEGG R01072; MetaNetX MNXR100287

6. phosphoribosylglycinamide synthetase, EC 6.3.4.13
   ATP + Glycine + 5-Phospho-beta-D-ribosylamine -> ADP + N1-(5-Phospho-D-ribosyl)glycinamide + proton + hydrogenphosphate  (cytosol)
   Genes: 868137.3.4739.peg
   MetaNetX MNXR69784

7. phosphoribosylglycinamide formyltransferase, irreversible, EC 2.1.2.2
   10-Formyltetrahydrofolate + N1-(5-Phospho-D-ribosyl)glycinamide -> N2-Formyl-N1-(5-phospho-D-ribosyl)glycinamide + proton + 5,6,7,8-Tetrahydrofolate  (cytosol)
   Genes: 868137.3.2149_4.peg or 868137.3.3029_3.peg
   MetaNetX MNXR2551

8. Phosphoribosylformylglycinamidine Synthase, EC 6.3.5.3
   ATP + N2-Formyl-N1-(5-phospho-D-ribosyl)glycinamide + L-glutamine + Water -> ADP + 2-(Formamido)-N1-(5-phospho-D-ribosyl)acetamidine + L-glutamate + proton + hydrogenphosphate  (cytosol)
   Genes: 868137.3.3109_5_6.peg or 868137.3.3109_5_6.peg
   MetaNetX MNXR103165

9. phosphoribosylaminoimidazole synthase, EC 6.3.3.1
   ATP + 2-(Formamido)-N1-(5-phospho-D-ribosyl)acetamidine -> ADP + 5-amino-1-(5-phospho-D-ribosyl)imidazole + 2 proton + hydrogenphosphate  (cytosol)
   Genes: 868137.3.3028_8.peg
   MetaNetX MNXR103157

10. Phosphoribosylaminoimidazole carboxylase, EC 4.1.1.21
   5-amino-1-(5-phospho-D-ribosyl)imidazole + ATP + Bicarbonate -> 5-amino-1-(5-phospho-D-ribosyl)imidazole-4-carboxylate + ADP + proton + hydrogenphosphate  (cytosol)
   Genes: 868137.3.656_9.peg or 868137.3.657_22.peg
   MetaNetX MNXR79878

11. phosphoribosylaminoimidazolesuccinocarboxamide synthase, EC 6.3.2.6
   5-amino-1-(5-phospho-D-ribosyl)imidazole-4-carboxylate + L-aspartate + ATP -> (S)-2-[5-Amino-1-(5-phospho-D-ribosyl)imidazole-4-carboxamido]succinate + ADP + proton + hydrogenphosphate  (cytosol)
   Genes: 868137.3.3017_10.peg
   MetaNetX MNXR103158

12. GAR transformylase-T, EC 2.1.2.-
   ATP + Formate + N1-(5-Phospho-D-ribosyl)glycinamide -> ADP + N2-Formyl-N1-(5-phospho-D-ribosyl)glycinamide + proton + hydrogenphosphate  (cytosol)
   Genes: BF02_RS13930 or WP_000173446.1
   MetaNetX MNXR2552

13. Insosine Kinase, EC 2.7.1.73
   ATP + Inosine -> ADP + proton + IMP  (cytosol)
   Genes: BF02_RS20710
   Rhea 21143; KEGG R01131; MetaNetX MNXR100845

Subsystem: Purine synthesis